One subsystem of AGORA 1.03 Corynebacterium kroppenstedtii DSM 44385, a genome-scale metabolic model of Corynebacterium kroppenstedtii DSM 44385: 21 reactions and 20 genes.

reaction | equation | compartment | EC | gene rule | PMID
Methyltransferase | 5 Methyltetrahydropteroyltri L glutamate + S-Adenosyl-L-homocysteine + H+ <=> S-Adenosyl-L-methionine + Tetrahydropteroyltri L glutamate | cytosol | - | g.2752.peg.586 | -
S-adenosylhomocysteine nucleosidase reversible | S-Adenosyl-L-homocysteine + H2O <=> Adenine + S-Ribosyl-L-homocysteine | cytosol | 3.2.2.9 | g.2752.peg.693 and g.2752.peg.693 | -
S-ribosylhomocysteine cleavage enzyme | S-Ribosyl-L-homocysteine => 4,5-dihydroxy-2,3-pentanedione + L-homocysteine | cytosol | 4.4.1.21 | g.2752.peg.801 | -
O-Acetyl-L-homoserine acetate-lyase | O-Acetyl-L-homoserine + Reduced thioredoxin + thiosulfate(2-) <=> acetate + H+ + L-homocysteine + Sulfite + Oxidized thioredoxin | cytosol | - | 645127.4.peg.1617 | -
cysteine synthase (Thiosulfate) | O-Acetyl-L-serine + Reduced thioredoxin + thiosulfate(2-) <=> acetate + L-cysteine + H+ + Sulfite + Oxidized thioredoxin | cytosol | - | 645127.4.peg.435 | -
Cysteine Desulfhydrase | L-cysteine + H2O => Hydrogen sulfide + Ammonium + pyruvate | cytosol | 4.4.1.1, 4.4.1.28, 4.4.1.8 | g.2752.peg.2001 | -
O-acetylhomoserine (thiol)-lyase | O-Acetyl-L-homoserine + Hydrogen sulfide => acetate + H+ + L-homocysteine | cytosol | 2.5.1.49 | 645127.4.peg.1617 | -
Cystathionine Beta-Synthase | L-homocysteine + L-serine => L-cystathionine + H2O | cytosol | 4.2.1.22 | 645127.4.peg.854 | -
Cystathionine G-Lyase | L-cystathionine + H2O => 2-Oxobutanoate + L-cysteine + Ammonium | cytosol | 4.4.1.1 | g.2752.peg.2001 | -
cystathionine b-lyase | L-cystathionine + H2O => L-homocysteine + Ammonium + pyruvate | cytosol | 4.4.1.8 | 645127.4.peg.1372 | -
Methionine Synthase | 5-Methyltetrahydrofolate + L-homocysteine => H+ + L-methionine + 5,6,7,8-Tetrahydrofolate | cytosol | 2.1.1.13 | 645127.4.peg.947 | -
Methionine Adenosyltransferase | ATP + H2O + L-methionine => S-Adenosyl-L-methionine + phosphate + Diphosphate | cytosol | 2.5.1.6 | g.2752.peg.97 | -
5 methyltetrahydropteroyltriglutamate homocysteine S methyltransferase | 5 Methyltetrahydropteroyltri L glutamate + L-homocysteine => L-methionine + Tetrahydropteroyltri L glutamate | cytosol | - | 645127.4.peg.1783 | -
cysteine synthase | O-Acetyl-L-serine + Hydrogen sulfide => acetate + L-cysteine + H+ | cytosol | 2.5.1.47, 2.5.1.65 | 645127.4.peg.435 | -
O-succinylhomoserine lyase (H2S), irreversible | Hydrogen sulfide + O-Succinyl-L-homoserine => H+ + L-homocysteine + Succinate | cytosol | 2.5.1.-, 2.5.1.48 | g.2752.peg.236 | -
homoserine O-trans-acetylase | Acetyl-CoA + L-homoserine <=> O-Acetyl-L-homoserine + CoA | cytosol | 2.3.1.31 | 645127.4.peg.1618 | -
3-Mercaptolactate:NAD+ Oxidoreductase | 3-Mercaptolactate + NAD+ <=> H+ + 3-mercaptopyruvate + NADH | cytosol | - | g.2752.peg.140 or g.2752.peg.200 or g.2752.peg.944 | -
3-Mercaptopyruvate Sulfurtransferase | hydrogen cyanide + 3-mercaptopyruvate => H+ + pyruvate + thiocyanate | cytosol | 2.8.1.2 | g.2752.peg.1610 | -
RE3009C | Phosphoadenosine phosphosulfate + Reduced thioredoxin => 2 H+ + adenosine 3,5-bismonophosphate(4-) + Sulfite + Oxidized thioredoxin | cytosol | - | g.2752.peg.178 and g.2752.peg.178 | -
Serine acetyltransferase (EC 2.3.1.30) | Acetyl-CoA + L-serine => O-Acetyl-L-serine + CoA | cytosol | - | 645127.4.peg.434 | -
L-Serine Ammonia-Lyase Ec:4.3.1.17 | L-serine => Ammonium + pyruvate | cytosol | - | g.2752.peg.1279 and g.2752.peg.1279 | -

Genes: g.2752.peg.586, g.2752.peg.693, 645127.4.peg.1617, g.2752.peg.2001, 645127.4.peg.435, 645127.4.peg.1372, 645127.4.peg.854, 645127.4.peg.1618, g.2752.peg.140, g.2752.peg.200, g.2752.peg.944, g.2752.peg.1610, g.2752.peg.97, 645127.4.peg.947, 645127.4.peg.1783, g.2752.peg.178, g.2752.peg.801, 645127.4.peg.434, g.2752.peg.236, g.2752.peg.1279

Subsystem: Methionine and cysteine metabolism